One subsystem of TrL2_transposed_filled_constrained (YahyaFarooqi/AntiGEM), a genome-scale metabolic model of Bacillus subtilis subsp. subtilis str. 168: 3 reactions and 10 genes.
The model file names no subsystems; reactions are grouped by the subsystem or pathway that their identifiers have in BiGG, VMH, KEGG or MetaCyc, so a group may be only a fragment of its pathway.

1. Cytochrome c reductase  menaquinol 7 3 protons
   2 Ferricytochrome c C42H50FeN8O6S2 [cytosol] + H+ [cytosol] + Menaquinol 7 [cytosol] => 2 Ferrocytochrome c C42H50FeN8O6S2 [cytosol] + 3 H+ [extracellular space] + Menaquinone 7 [cytosol]
   Genes: qcrA [BSU22560] and qcrB [BSU22550] and qcrC [BSU22540]

2. Cytochrome c oxidase  He   2, EC 1.9.3.1
   2 Ferrocytochrome c C42H50FeN8O6S2 [cytosol] + 6 H+ [cytosol] + 0.5 O2 [cytosol] => 2 Ferricytochrome c C42H50FeN8O6S2 [cytosol] + H2O [cytosol] + 4 H+ [extracellular space]
   Genes: ctaC [BSU14890] and ctaD [BSU14900] and ctaE [BSU14910] and ctaF [BSU14920]

3. NADH dehydrogenase  Menaquinone 7  no proton
   H+ + Menaquinone 7 + NADH => Menaquinol 7 + NAD+  (cytosol)
   Genes: yutJ [BSU32200] or ndh [BSU12290] or yumB [BSU32100]

Subsystem: Membrane bioenergetics